Path2Models BMID000000140368: Phenylalanine, tyrosine and tryptophan biosynthesis
Organism: Chlamydia trachomatis serovar B (strain TZ1A828/OT)
17 reactions and 17 genes.
The model assigns no subsystems; reactions are grouped by the KEGG pathway of their KEGG reaction, so a group may be only a fragment of its pathway. Arrows are two-way because the pipeline did not curate directions.

1. L-serine hydro-lyase [adding 1-C-(indol-3-yl)glycerol 3-phosphate; L-tryptophan and glyceraldehyde-3-phosphate-forming], EC 4.2.1.20
   H2O + D-glyceraldehyde 3-phosphate + L-tryptophan zwitterion <=> L-serine + (1S,2R)-1-C-(indol-3-yl)glycerol 3-phosphate(2-)  (intracellular)
   Genes: CTB_1651 or MetaCyc_GJU4_176_MONOMER
   KEGG R02722

2. (1S,2R)-1-C-(indol-3-yl)glycerol 3-phosphate D-glyceraldehyde-3-phosphate-lyase, EC 4.1.2.8, 4.2.1.20
   indole + D-glyceraldehyde 3-phosphate <=> (1S,2R)-1-C-(indol-3-yl)glycerol 3-phosphate(2-)  (intracellular)
   Genes: CTB_1651 or MetaCyc_GJU4_176_MONOMER
   KEGG R02340

3. 1-(2-Carboxyphenylamino)-1-deoxy-D-ribulose-5-phosphate carboxy-lyase(cyclizing), EC 4.1.1.48
   H(+) + 1-(2-carboxylatophenylamino)-1-deoxy-D-ribulose 5-phosphate(3-) <=> CO(2) + H2O + (1S,2R)-1-C-(indol-3-yl)glycerol 3-phosphate(2-)  (intracellular)
   Genes: MetaCyc_GJU4_345_MONOMER
   KEGG R03508

4. L-serine hydro-lyase (adding indole; L-tryptophan-forming), EC 4.2.1.122, 4.2.1.20
   H2O + L-tryptophan zwitterion <=> indole + L-serine  (intracellular)
   Genes: CTB_1651 or MetaCyc_GJU4_176_MONOMER
   KEGG R00674

5. Phosphoenolpyruvate:D-erythrose-4-phosphate C-(1-carboxyvinyl)transferase (phosphate hydrolysing, 2-carboxy-2-oxoethyl-forming), EC 2.5.1.54, 4.1.2.15
   H2O + D-erythrose 4-phosphate(2-) + phosphoenolpyruvate <=> 7-phospho-2-dehydro-3-deoxy-D-arabino-heptonate + phosphate  (intracellular)
   Genes: CTB_3801 or MetaCyc_GJU4_403_MONOMER
   KEGG R01826

6. 2-Dehydro-3-deoxy-D-arabino-heptonate 7-phosphate phosphate-lyase (cyclyzing), EC 4.2.3.4, 4.6.1.3
   (-)-3-dehydroquinate + phosphate <=> 7-phospho-2-dehydro-3-deoxy-D-arabino-heptonate  (intracellular)
   Genes: CTB_3671 or MetaCyc_GJU4_390_MONOMER
   KEGG R03083

7. Phosphoenolpyruvate:3-phosphoshikimate 5-O-(1-carboxyvinyl)-transferase, EC 2.5.1.19
   3-phosphoshikimate + phosphoenolpyruvate <=> 5-O-(1-carboxylatovinyl)-3-phosphonatoshikimate + phosphate  (intracellular)
   Genes: CTB_3641 or MetaCyc_GJU4_387_MONOMER
   KEGG R03460

8. 5-O-(1-Carboxyvinyl)-3-phosphoshikimate phosphate-lyase (chorismate-forming), EC 4.2.3.5
   chorismate(2-) + phosphate <=> 5-O-(1-carboxylatovinyl)-3-phosphonatoshikimate  (intracellular)
   Genes: CTB_3661 or MetaCyc_GJU4_389_MONOMER
   KEGG R01714

9. ATP:shikimate 3-phosphotransferase, EC 2.7.1.71
   H(+) + 3-phosphoshikimate + ADP <=> ATP + shikimate  (intracellular)
   Genes: CTB_3651 or MetaCyc_GJU4_388_MONOMER
   KEGG R02412

10. Shikimate:NADP+ 3-oxidoreductase, EC 1.1.1.25, 1.1.1.282
   H(+) + NADPH + 3-Dehydroshikimate <=> NADP(+) + shikimate  (intracellular)
   Genes: CTB_3681 or MetaCyc_GJU4_391_MONOMER
   KEGG R02413

11. Shikimate:pyrroloquinoline-quinone 3-oxidoreductase, EC 1.1.5.8, 1.1.99.25
   3-Dehydroshikimate + pyrroloquinoline quinol(3-) <=> pyrroloquinoline quinone + shikimate  (intracellular)
   Genes: CTB_3681
   KEGG R02415

12. shikimate:NAD+ 3-oxidoreductase, EC 1.1.1.-, 1.1.1.25, 1.1.1.282
   H(+) + NADH(2-) + 3-Dehydroshikimate <=> shikimate + NAD(+)  (intracellular)
   Genes: CTB_3681
   KEGG R06847

13. 3-Dehydroquinate hydro-lyase, EC 4.2.1.10
   H2O + 3-Dehydroshikimate <=> (-)-3-dehydroquinate  (intracellular)
   Genes: CTB_3681 or MetaCyc_GJU4_391_MONOMER
   KEGG R03084

14. N-(5-Phospho-D-ribosyl)anthranilate:pyrophosphate phosphoribosyl-transferase, EC 2.4.2.18
   anthranilate + 5-phosphoribosyl diphosphate <=> diphosphate(3-) + N-(5-phosphonato-beta-D-ribosyl)anthranilate  (intracellular)
   KEGG R01073

15. N-(5-Phospho-beta-D-ribosyl)anthranilate ketol-isomerase, EC 5.3.1.24
   N-(5-phosphonato-beta-D-ribosyl)anthranilate <=> 1-(2-carboxylatophenylamino)-1-deoxy-D-ribulose 5-phosphate(3-)  (intracellular)
   Genes: CTB_3231 or MetaCyc_GJU4_345_MONOMER
   KEGG R03509

16. L-Phenylalanine:2-oxoglutarate aminotransferase, EC 2.6.1.1, 2.6.1.24, 2.6.1.42, 2.6.1.5, 2.6.1.57, 2.6.1.58, 2.6.1.60, 2.6.1.7, 2.6.1.9
   2-oxoglutarate + L-phenylalanine <=> keto-phenylpyruvate + L-glutamate  (intracellular)
   Genes: MetaCyc_GJU4_672_MONOMER
   KEGG R00694

17. Chorismate pyruvate-lyase (amino-accepting), EC 4.1.3.27
   H(+) + anthranilate + pyruvate + L-glutamate <=> chorismate(2-) + L-glutamine zwitterion  (intracellular)
   KEGG R00986

Genes: CTB_1651, MetaCyc_GJU4_176_MONOMER, CTB_3801, MetaCyc_GJU4_403_MONOMER, CTB_3661, MetaCyc_GJU4_389_MONOMER, CTB_3231, MetaCyc_GJU4_345_MONOMER, CTB_3641, MetaCyc_GJU4_387_MONOMER, CTB_3651, MetaCyc_GJU4_388_MONOMER, CTB_3681, MetaCyc_GJU4_391_MONOMER, CTB_3671, MetaCyc_GJU4_390_MONOMER, MetaCyc_GJU4_672_MONOMER